Reactions with no subsystem in an organism or community that the file does not name (part 2 of 3)
Subsystem of S50_minglc_871_04-11-2021 (andreas-wagner-uzh/community-assembly-2022), a genome-scale metabolic model of an organism or community that the file does not name. It holds 714 reactions.

reaction | equation | compartment | EC | gene rule | PMID
R01048: Glycerol hydro-lyase | glyc → H2O + Lactaldehyde | cytosol | - | - | -
ijo1366_ECOLI_486_FMNAT | ATP + fmn + H+ → PPi + FAD | cytosol | - | - | -
ijo1366_ECOLI_427_ASCBPL | H2O + L-ascorbate-6-phosphate → 3-keto-L-gulonate-6-phosphate + H+ | cytosol | - | - | -
ijo1366_ECOLI_452_CYTK1 | ATP + CMP ⇌ ADP + cdp | cytosol | - | - | -
ijo1366_ECOLI_592_RNDR3 | cdp + trdrd → H2O + trdox + dcdp | cytosol | - | - | -
ijo1366_ECOLI_591_RNDR3b | cdp + Glutaredoxin (reduced) → H2O + dcdp + Glutaredoxin (oxidized) | cytosol | - | - | -
ijo1366_ECOLI_854_GRXR | 2 GSH + Glutaredoxin (oxidized) → gthox + Glutaredoxin (reduced) | cytosol | - | - | -
R00094: glutathione:NAD+ oxidoreductase | NAD + 2 GSH ⇌ NADH + H+ + gthox | cytosol | - | - | -
ijo1366_ECOLI_763_FDMO | O2 + isetac + Reduced FMN → H2O + fmn + H+ + Sulfite + gcald | cytosol | - | - | -
R00864: rxn00625 | S + Sulfite ⇌ H+ + tsul | cytosol | - | - | -
R01469: Ethanolamine:oxygen oxidoreductase (deaminating) | H2O + O2 + etha ⇌ NH3 + H2O2 + gcald | cytosol | - | - | -
ijo1366_ECOLI_798_GCALDD | H2O + NAD + gcald → NADH + 2 H+ + glyclt | cytosol | - | - | -
ijo1366_ECOLI_845_GLYCTO3 | glyclt + mql7 → glx + Menaquinol | cytosol | - | - | -
ijo1366_ECOLI_886_TMAOR1 | H+ + tmao + Menaquinol → H2O + tma + mql7 | cytosol | - | - | -
R02559: NADH:trimethylamine-N-oxide oxidoreductase | H2O + NAD + tma ⇌ NADH + H+ + tmao | cytosol | - | - | -
ijo1366_ECOLI_837_G3PD6 | Glycerol-3-phosphate + mql7 → Glycerone-phosphate + Menaquinol | cytosol | - | - | -
ijo1366_ECOLI_688_QULNS | Glycerone-phosphate + iasp → 2 H2O + Phosphate + quln | cytosol | - | - | -
ijo1366_ECOLI_33_NNDPR | 2 H+ + PRPP + quln → CO2 + PPi + Nicotinate ribonucleotide | cytosol | - | - | -
ijo1366_ECOLI_519_NNATr | ATP + H+ + Nicotinate ribonucleotide ⇌ PPi + dnad | cytosol | - | - | -
ijo1366_ECOLI_472_NADS1 | ATP + dnad + NH3 → NAD + PPi + AMP + H+ | cytosol | - | - | -
ijo1366_FBA3: Sedoheptulose 1,7-bisphosphate D-glyceraldehyde-3-phosphate-lyase | s17bp ⇌ Glycerone-phosphate + D-Erythrose4-phosphate | cytosol | - | - | -
ijo1366_ECOLI_1149_TGBPA | D-Tagatose 1,6-biphosphate ⇌ Glycerone-phosphate + DL-Glyceraldehyde 3-phosphate | cytosol | - | - | -
ECOLI_778_TALA | C00281 + DL-Glyceraldehyde 3-phosphate ⇌ D-fructose-6-phosphate + D-Erythrose4-phosphate | cytosol | - | - | -
R00764: Pyrophosphate:D-fructose-6-phosphate 1-phosphotransferase | PPi + D-fructose-6-phosphate ⇌ Phosphate + D-fructose-1,6-bisphosphate | cytosol | - | - | -
ijo1366_ECOLI_1103_SBTPD | NAD + sbt6p ⇌ NADH + H+ + D-fructose-6-phosphate | cytosol | - | - | -
ijo1366_ECOLI_734_GF6PTA | L-Glutamine + D-fructose-6-phosphate → L-Glutamate + gam6p | cytosol | - | - | -
ijo1366_ECOLI_365_ALATA_L | 2-Oxoglutarate + L-Alanine ⇌ Pyruvate + L-Glutamate | cytosol | - | - | -
ijo1366_ECOLI_445_DHDPS | Pyruvate + aspsa → 2 H2O + H+ + 23dhdp | cytosol | - | - | -
R05861: D-alanine:oxygen oxidoreductase (deaminating) | H2O + O2 + D-Alanine ⇌ NH3 + Pyruvate + H2O2 | cytosol | - | - | -
ijo1366_ECOLI_870_ACLS | 2 Pyruvate + H+ → CO2 + alac-S | cytosol | - | - | -
ijo1366_ECOLI_70_KARA1 | NADP + 23dhmb ⇌ NADPH + H+ + alac-S | cytosol | - | - | -
ijo1366_ECOLI_634_PFL | CoA + Pyruvate → Acetyl-CoA + for | cytosol | - | - | -
ijo1366_ECOLI_219_IPPS | H2O + Acetyl-CoA + 3mob → CoA + H+ + 3c3hmp | cytosol | - | - | -
ijo1366_ECOLI_150_IPPMIb | H2O + 2ippm ⇌ 3c3hmp | cytosol | - | - | -
ijo1366_ECOLI_300_GLYAT | Acetyl-CoA + Glycine ⇌ CoA + 2aobut | cytosol | - | - | -
ijo1366_ACACT8r: Acetyl-CoA acyltransferase (hexadecanoyl-CoA), (r) | 3-Oxooctadecanoyl-CoA + CoA ⇌ Acetyl-CoA + Palmitoyl-CoA | cytosol | - | - | -
ijo1366_POR5: Pyruvate synthase | CoA + Pyruvate + 2 flxso ⇌ CO2 + Acetyl-CoA + H+ + 2 flxr | cytosol | - | - | -
ijo1366_ECOLI_296_G1PACT | Acetyl-CoA + gam1p → CoA + H+ + acgam1p | cytosol | - | - | -
ijo1366_ECOLI_314_UAGDP | UTP + H+ + acgam1p → PPi + uacgam | cytosol | - | - | -
ijo1366_ECOLI_1156_UAGPT3 | uacgam + uagmda → udp + H+ + uaagmda | cytosol | - | - | -
ijo1366_ECOLI_206_UAGAAT | uacgam + 3hmrsACP ⇌ ACP + u3aga | cytosol | - | - | -
ijo1366_ECOLI_336_MCOATA | Malonyl-CoA + ACP ⇌ CoA + Malonyl-acyl-carrierprotein- | cytosol | - | - | -
ijo1366_ECOLI_874_3OAS80 | H+ + Malonyl-acyl-carrierprotein- + Hexanoyl-ACP → CO2 + ACP + 3-oxooctanoyl-acp | cytosol | - | - | -
ijo1366_ECOLI_235_3OAR80 | NADPH + H+ + 3-oxooctanoyl-acp ⇌ NADP + 3hoctACP | cytosol | - | - | -
ijo1366_ECOLI_210_3HAD80 | 3hoctACP → H2O + toct2eACP | cytosol | - | - | -
ijo1366_ECOLI_903_EAR80x | NADH + H+ + toct2eACP → NAD + ocACP | cytosol | - | - | -
ijo1366_ECOLI_882_3OAS100 | H+ + Malonyl-acyl-carrierprotein- + ocACP → CO2 + ACP + 3-oxodecanoyl-acp | cytosol | - | - | -
ijo1366_ECOLI_229_3OAR100 | NADPH + H+ + 3-oxodecanoyl-acp ⇌ NADP + (R)-3-Hydroxydecanoyl-[acyl-carrier protein] | cytosol | - | - | -
ijo1366_ECOLI_198_3HAD100 | (R)-3-Hydroxydecanoyl-[acyl-carrier protein] → H2O + tdec2eACP | cytosol | - | - | -
ijo1366_ECOLI_1151_T2DECAI | tdec2eACP ⇌ Cis-dec-3-enoyl-[acyl-carrier protein] (n-C10:1) | cytosol | - | - | -
ijo1366_ECOLI_590_3OAS121 | H+ + Malonyl-acyl-carrierprotein- + Cis-dec-3-enoyl-[acyl-carrier protein] (n-C10:1) → 3-oxo-cis-dodec-5-enoyl-[acyl-carrier protein] + CO2 + ACP | cytosol | - | - | -
ijo1366_ECOLI_222_3OAR121 | 3-oxo-cis-dodec-5-enoyl-[acyl-carrier protein] + NADPH + H+ → (R)-3-hydroxy-cis-dodec-5-enoyl-[acyl-carrier protein] + NADP | cytosol | - | - | -
ijo1366_ECOLI_188_3HAD121 | (R)-3-hydroxy-cis-dodec-5-enoyl-[acyl-carrier protein] → H2O + Trans-3-cis-5-dodecenoyl-[acyl-carrier protein] | cytosol | - | - | -
ijo1366_ECOLI_896_EAR121x | NADH + H+ + Trans-3-cis-5-dodecenoyl-[acyl-carrier protein] → NAD + Cis-dodec-5-enoyl-[acyl-carrier protein] (n-C12:1) | cytosol | - | - | -
ijo1366_ECOLI_589_3OAS141 | H+ + Malonyl-acyl-carrierprotein- + Cis-dodec-5-enoyl-[acyl-carrier protein] (n-C12:1) → 3-oxo-cis-myristol-7-eoyl-[acyl-carrier protein] + CO2 + ACP | cytosol | - | - | -
ijo1366_ECOLI_223_3OAR141 | 3-oxo-cis-myristol-7-eoyl-[acyl-carrier protein] + NADPH + H+ → (R)-3-hydroxy-cis-myristol-7-eoyl-[acyl-carrier protein] + NADP | cytosol | - | - | -
ijo1366_ECOLI_190_3HAD141 | (R)-3-hydroxy-cis-myristol-7-eoyl-[acyl-carrier protein] → H2O + Trans-3-cis-7-myristoleoyl-[acyl-carrier protein] | cytosol | - | - | -
ijo1366_ECOLI_910_EAR141y | NADPH + H+ + Trans-3-cis-7-myristoleoyl-[acyl-carrier protein] → NADP + Cis-tetradec-7-enoyl-[acyl-carrier protein] (n-C14:1) | cytosol | - | - | -
ijo1366_ECOLI_884_3OAS161 | H+ + Malonyl-acyl-carrierprotein- + Cis-tetradec-7-enoyl-[acyl-carrier protein] (n-C14:1) → 3-oxo-cis-palm-9-eoyl-[acyl-carrier protein] + CO2 + ACP | cytosol | - | - | -
ijo1366_ECOLI_224_3OAR161 | 3-oxo-cis-palm-9-eoyl-[acyl-carrier protein] + NADPH + H+ → (R)-3-hydroxy-cis-palm-9-eoyl-[acyl-carrier protein] + NADP | cytosol | - | - | -
ijo1366_ECOLI_191_3HAD161 | (R)-3-hydroxy-cis-palm-9-eoyl-[acyl-carrier protein] → H2O + Trans-3-cis-9-palmitoleoyl-[acyl-carrier protein] | cytosol | - | - | -
ijo1366_ECOLI_911_EAR161y | NADPH + H+ + Trans-3-cis-9-palmitoleoyl-[acyl-carrier protein] → NADP + Cis-hexadec-9-enoyl-[acyl-carrier protein] (n-C16:1) | cytosol | - | - | -
ijo1366_ECOLI_56_AGPAT161 | 1-hexadec-9-enoyl-sn-glycerol 3-phosphate + Cis-hexadec-9-enoyl-[acyl-carrier protein] (n-C16:1) → ACP + 1,2-dihexadec-9-enoyl-sn-glycerol 3-phosphate | cytosol | - | - | -
ijo1366_ECOLI_645_DASYN161 | CTP + H+ + 1,2-dihexadec-9-enoyl-sn-glycerol 3-phosphate → PPi + CDP-1,2-dihexadec-9-enoylglycerol | cytosol | - | - | -
ijo1366_ECOLI_598_PSSA161 | L-Serine + CDP-1,2-dihexadec-9-enoylglycerol → CMP + H+ + Phosphatidylserine (dihexadec-9-enoyl, n-C16:1) | cytosol | - | - | -
ijo1366_ECOLI_929_PSD161 | H+ + Phosphatidylserine (dihexadec-9-enoyl, n-C16:1) → CO2 + Phosphatidylethanolamine (dihexadec-9enoyl, n-C16:1) | cytosol | - | - | -
ijo1366_ECOLI_936_FA161ACPHi | H2O + Cis-hexadec-9-enoyl-[acyl-carrier protein] (n-C16:1) → H+ + ACP + Hexadecenoate (n-C16:1) | cytosol | - | - | -
ijo1366_ECOLI_836_G3PAT161 | Glycerol-3-phosphate + Cis-hexadec-9-enoyl-[acyl-carrier protein] (n-C16:1) → 1-hexadec-9-enoyl-sn-glycerol 3-phosphate + ACP | cytosol | - | - | -
ijo1366_ECOLI_1022_FA141ACPHi | H2O + Cis-tetradec-7-enoyl-[acyl-carrier protein] (n-C14:1) → H+ + ACP + Tetradecenoate (n-C14:1) | cytosol | - | - | -
ijo1366_ECOLI_913_EAR100y | NADPH + H+ + tdec2eACP → NADP + Decanoyl-ACP | cytosol | - | - | -
ijo1366_ECOLI_667_3OAS120 | H+ + Malonyl-acyl-carrierprotein- + Decanoyl-ACP → CO2 + ACP + 3oddecACP | cytosol | - | - | -
ijo1366_ECOLI_228_3OAR120 | NADPH + H+ + 3oddecACP ⇌ NADP + 3hddecACP | cytosol | - | - | -
ijo1366_ECOLI_197_3HAD120 | 3hddecACP → H2O + tddec2eACP | cytosol | - | - | -
ijo1366_ECOLI_912_EAR120y | NADPH + H+ + tddec2eACP → NADP + ddcaACP | cytosol | - | - | -
ijo1366_ECOLI_678_FA120ACPHi | H2O + ddcaACP → H+ + ACP + ddca | cytosol | - | - | -
ijo1366_ECOLI_55_AGPAT120 | 1-dodecanoyl-sn-glycerol 3-phosphate + ddcaACP → ACP + 1,2-didodecanoyl-sn-glycerol 3-phosphate | cytosol | - | - | -
ijo1366_ECOLI_677_3OAS140 | H+ + Malonyl-acyl-carrierprotein- + ddcaACP → CO2 + ACP + 3omrsACP | cytosol | - | - | -
ijo1366_ECOLI_233_3OAR140 | NADPH + H+ + 3omrsACP ⇌ NADP + 3hmrsACP | cytosol | - | - | -
ijo1366_ECOLI_204_3HAD140 | 3hmrsACP → H2O + tmrs2eACP | cytosol | - | - | -
ijo1366_ECOLI_902_EAR140x | NADH + H+ + tmrs2eACP → NAD + myrsACP | cytosol | - | - | -
ijo1366_ECOLI_63_AGPAT140 | 1-tetradecanoyl-sn-glycerol 3-phosphate + myrsACP → ACP + 1,2-ditetradecanoyl-sn-glycerol 3-phosphate | cytosol | - | - | -
ijo1366_ECOLI_881_3OAS160 | H+ + Malonyl-acyl-carrierprotein- + myrsACP → CO2 + ACP + 3opalmACP | cytosol | - | - | -
ijo1366_ECOLI_238_3OAR160 | NADPH + H+ + 3opalmACP ⇌ NADP + 3hpalmACP | cytosol | - | - | -
ijo1366_ECOLI_213_3HAD160 | 3hpalmACP → H2O + tpalm2eACP | cytosol | - | - | -
ijo1366_ECOLI_905_EAR160x | NADH + H+ + tpalm2eACP → NAD + palmACP | cytosol | - | - | -
ijo1366_ECOLI_883_3OAS180 | H+ + Malonyl-acyl-carrierprotein- + palmACP → 3-Oxooctadecanoyl-[acyl-carrier protein] + CO2 + ACP | cytosol | - | - | -
ijo1366_ECOLI_842_G3PAT160 | Glycerol-3-phosphate + palmACP → 1-hexadecanoyl-sn-glycerol 3-phosphate + ACP | cytosol | - | - | -
ijo1366_ECOLI_57_AGPAT160 | 1-hexadecanoyl-sn-glycerol 3-phosphate + palmACP → ACP + 1,2-dihexadecanoyl-sn-glycerol 3-phosphate | cytosol | - | - | -
ijo1366_ECOLI_644_DASYN160 | CTP + H+ + 1,2-dihexadecanoyl-sn-glycerol 3-phosphate → PPi + CDP-1,2-dihexadecanoylglycerol | cytosol | - | - | -
ijo1366_ECOLI_601_PSSA160 | L-Serine + CDP-1,2-dihexadecanoylglycerol → CMP + H+ + Phosphatidylserine (dihexadecanoyl, n-C16:0) | cytosol | - | - | -
ijo1366_ECOLI_928_PSD160 | H+ + Phosphatidylserine (dihexadecanoyl, n-C16:0) → CO2 + Phosphatidylethanolamine (dihexadecanoyl, n-C16:0) | cytosol | - | - | -
ijo1366_ECOLI_1062_EDTXS2 | myrsACP + kdo2lipid4L → ACP + lipa | cytosol | - | - | -
ijo1366_ACPPAT140: Acyl-(acyl carrier protein):phosphate acyltransferase (C14:0) | Phosphate + H+ + myrsACP → ACP + Tetradecanoyl-phosphate (n-C14:0) | cytosol | - | - | -
ijo1366_ECOLI_205_U23GAAT | 3hmrsACP + u3hga → H+ + ACP + u23ga | cytosol | - | - | -
ijo1366_ECOLI_1029_USHD | H2O + u23ga → 2 H+ + ump + lipidX | cytosol | - | - | -
ijo1366_ECOLI_1034_NTD2 | H2O + ump → Phosphate + uri | cytosol | - | - | -
ijo1366_ECOLI_1035_URIH | H2O + uri → ura + rib-D | cytosol | - | - | -
ijo1366_PYROX: Pyrimidine oxygenase | NADH + O2 + H+ + ura → NAD + Ureidoacrylate peracid | cytosol | - | - | -
ijo1366_ECOLI_571_UMPK | ATP + ump ⇌ ADP + udp | cytosol | - | - | -
ijo1366_ECOLI_1074_LPADSS | u23ga + lipidX → udp + H+ + lipidAds | cytosol | - | - | -
ijo1366_ECOLI_537_TDSK | ATP + lipidAds → ADP + H+ + 2,3,2'3'-Tetrakis(beta-hydroxymyristoyl)-D-glucosaminyl-1,6-beta-D-glucosamine 1,4'-bisphosphate | cytosol | - | - | -
ijo1366_ECOLI_627_MOAT | ckdo + 2,3,2'3'-Tetrakis(beta-hydroxymyristoyl)-D-glucosaminyl-1,6-beta-D-glucosamine 1,4'-bisphosphate → CMP + H+ + kdolipid4 | cytosol | - | - | -
ijo1366_ECOLI_626_MOAT2 | kdolipid4 + ckdo → CMP + H+ + kdo2lipid4 | cytosol | - | - | -
ijo1366_ECOLI_668_FA100ACPHi | H2O + Decanoyl-ACP → H+ + ACP + Decanoate | cytosol | - | - | -
ijo1366_ECOLI_301_KAS15 | Acetyl-CoA + H+ + Malonyl-acyl-carrierprotein- → CoA + CO2 + actACP | cytosol | - | - | -
ijo1366_ECOLI_338_3OAR40 | NADPH + H+ + actACP ⇌ NADP + 3haACP | cytosol | - | - | -
ijo1366_ECOLI_185_3HAD40 | 3haACP → H2O + but2eACP | cytosol | - | - | -
ijo1366_ECOLI_583_EAR40x | NADH + H+ + but2eACP → NAD + Butyryl-ACP | cytosol | - | - | -
ijo1366_ECOLI_585_3OAS60 | H+ + Malonyl-acyl-carrierprotein- + Butyryl-ACP → CO2 + ACP + 3-Oxohexanoyl-[acp] | cytosol | - | - | -
ijo1366_ECOLI_232_3OAR60 | NADPH + H+ + 3-Oxohexanoyl-[acp] ⇌ NADP + 3hhexACP | cytosol | - | - | -
ijo1366_ECOLI_203_3HAD60 | 3hhexACP → H2O + thex2eACP | cytosol | - | - | -
ijo1366_ECOLI_914_EAR60y | NADPH + H+ + thex2eACP → NADP + Hexanoyl-ACP | cytosol | - | - | -
ijo1366_ECOLI_584_EAR40y | NADPH + H+ + but2eACP → NADP + Butyryl-ACP | cytosol | - | - | -
ijo1366_OGMEACPS: 3-Oxo-glutaryl-[ACP] methyl ester synthase | H+ + Malonyl-acyl-carrierprotein- + Malonyl-CoA methyl ester → CoA + CO2 + 3-Oxo-glutaryl-[acyl-carrier protein] methyl ester | cytosol | - | - | -
ijo1366_OGMEACPR: 3-Oxo-glutaryl-[ACP] methyl ester reductase | NADPH + H+ + 3-Oxo-glutaryl-[acyl-carrier protein] methyl ester → NADP + 3-Hydroxyglutaryl-[acyl-carrier protein] methyl ester | cytosol | - | - | -
ijo1366_OGMEACPD: 3-Oxo-glutaryl-[ACP] methyl ester dehydratase | 3-Hydroxyglutaryl-[acyl-carrier protein] methyl ester → H2O + Enoylglutaryl-[acyl-carrier protein] methyl ester | cytosol | - | - | -
ijo1366_EGMEACPR: Enoylglutaryl-[ACP] methyl ester reductase | NADPH + H+ + Enoylglutaryl-[acyl-carrier protein] methyl ester → NADP + Glutaryl-[acyl-carrier protein] methyl ester | cytosol | - | - | -
ijo1366_OPMEACPS: 3-Oxo-pimeloyl-[ACP] methyl ester synthase | H+ + Malonyl-acyl-carrierprotein- + Glutaryl-[acyl-carrier protein] methyl ester → CO2 + ACP + 3-Oxo-pimeloyl-[acyl-carrier protein] methyl ester | cytosol | - | - | -
ijo1366_OPMEACPR: 3-Oxo-pimeloyl-[ACP] methyl ester reductase | NADPH + H+ + 3-Oxo-pimeloyl-[acyl-carrier protein] methyl ester → NADP + 3-Hydroxypimeloyl-[acyl-carrier protein] methyl ester | cytosol | - | - | -
ijo1366_OPMEACPD: 3-Oxo-pimeloyl-[ACP] methyl ester dehydratase | 3-Hydroxypimeloyl-[acyl-carrier protein] methyl ester → H2O + Enoylpimeloyl-[acyl-carrier protein] methyl ester | cytosol | - | - | -
ijo1366_EPMEACPR: Enoylpimeloyl-[ACP] methyl ester reductase | NADPH + H+ + Enoylpimeloyl-[acyl-carrier protein] methyl ester → NADP + Pimeloyl-[acyl-carrier protein] methyl ester | cytosol | - | - | -
ijo1366_PMEACPE: Pimeloyl-[ACP] methyl ester esterase | H2O + Pimeloyl-[acyl-carrier protein] methyl ester → meoh + Pimeloyl-[acyl-carrier protein] | cytosol | - | - | -
ijo1366_AOXSr2: 8-amino-7-oxononanoate synthase | L-Alanine + Pimeloyl-[acyl-carrier protein] → CO2 + ACP + 8aonn | cytosol | - | - | -
ijo1366_ECOLI_281_AMAOTr | S-Adenosyl-L-methionine + 8aonn ⇌ dann + amob | cytosol | - | - | -
ijo1366_ECOLI_453_DBTS | ATP + CO2 + dann → ADP + Phosphate + 3 H+ + dtbt | cytosol | - | - | -
ijo1366_BTS5: Biotin synthase | [2Fe-2S] iron-sulfur cluster + S-Adenosyl-L-methionine + dtbt → [2Fe-1S] desulfurated iron-sulfur cluster + L-Methionine + H+ + btn + dad-5 | cytosol | - | - | -
ijo1366_S2FE2SR: SUF [2Fe-2S] regeneration | [2Fe-1S] desulfurated iron-sulfur cluster + H2O + ATP + SufBCD scaffold complex + SufSE with bound sulfur → ADP + Phosphate + 5 H+ + SufBCD with bound [2Fe-2S] cluster + SufSE sulfur acceptor complex | cytosol | - | - | -
ijo1366_S2FE2SS2: SUF [2Fe-2S] Synthesis II | H2O + ATP + 2 Fe2+ + fadh2 + SufBCD with bound [2Fe-2S] cluster + 2 SufSE with bound sulfur → ADP + Phosphate + FAD + 7 H+ + SufBCD with two bound [2Fe-2S] clusters + 2 SufSE sulfur acceptor complex | cytosol | - | - | -
ijo1366_I2FE2SR: ISC [2Fe-2S] regeneration | [2Fe-1S] desulfurated iron-sulfur cluster + IscS with bound sulfur + IscU scaffold protein → 4 H+ + IscS sulfur acceptor protein + IscU with bound [2Fe-2S] cluster | cytosol | - | - | -
ijo1366_ICYSDS: ISC Cysteine desulfuration | L-Cysteine + IscS sulfur acceptor protein → L-Alanine + IscS with bound sulfur | cytosol | - | - | -
ijo1366_VPAMTr: Valine-pyruvate aminotransferase | L-Alanine + 3mob ⇌ Pyruvate + L-Valine | cytosol | - | - | -
ijo1366_ECOLI_159_ACHBS | Pyruvate + H+ + 2-Oxobutyrate → CO2 + 2ahbut | cytosol | - | - | -
ijo1366_ECOLI_123_KARA2 | NADPH + H+ + 2ahbut ⇌ NADP + 23dhmp | cytosol | - | - | -
ijo1366_ECOLI_71_DHAD2 | 23dhmp → H2O + 3mop | cytosol | - | - | -
ijo1366_ECOLI_370_ILETA | 2-Oxoglutarate + L-Isoleucine ⇌ L-Glutamate + 3mop | cytosol | - | - | -
ijo1366_ECOLI_820_GLUR | glu-D ⇌ L-Glutamate | cytosol | - | - | -
ijo1366_ECOLI_823_HSTPT | L-Glutamate + imacp → 2-Oxoglutarate + hisp | cytosol | - | - | -
ijo1366_ECOLI_368_GLUSy | NADPH + 2-Oxoglutarate + L-Glutamine + H+ → NADP + 2 L-Glutamate | cytosol | - | - | -
ijo1366_ECOLI_372_PHETA1 | 2-Oxoglutarate + L-Phenylalanine ⇌ L-Glutamate + phpyr | cytosol | - | - | -
ECOLI_151_UNK3 | 2kmb + L-Glutamate → 2-Oxoglutarate + L-Methionine | cytosol | - | - | -
R00265: 2-Oxoglutarate:NADP+ 2-oxidoreductase (CoA-succinylating) | NADP + CoA + 2-Oxoglutarate ⇌ NADPH + CO2 + H+ + Succinyl-CoA | cytosol | - | - | -
R02084: succinyl-CoA:3-hydroxy-3-methylglutarate CoA-transferase | Succinyl-CoA + Meglutol ⇌ Succinate + HMG-CoA | cytosol | - | - | -
ijo1366_ECOLI_461_SUCOAS | ATP + CoA + Succinate ⇌ ADP + Phosphate + Succinyl-CoA | cytosol | - | - | -
ECOLI_1148_MMM2 | Succinyl-CoA → L-methylmalonyl-CoA | cytosol | - | - | -
ECOLI_1097_MME | L-methylmalonyl-CoA ⇌ mmcoa-S | cytosol | - | - | -
ijo1366_ECOLI_885_MMCD | H+ + mmcoa-S → CO2 + Propionyl-CoA | cytosol | - | - | -
ijo1366_ECOLI_980_MCITS | H2O + Oxaloacetate + Propionyl-CoA → CoA + H+ + 2-Methylcitrate | cytosol | - | - | -
ijo1366_ECOLI_155_MCITD | 2-Methylcitrate → H2O + cis-2-Methylaconitate | cytosol | - | - | -
ijo1366_ECOLI_1120_PTA2 | Phosphate + Propionyl-CoA → CoA + ppap | cytosol | - | - | -
ijo1366_ECOLI_349_PPAKr | ADP + ppap ⇌ ATP + ppa | cytosol | - | - | -
ijo1366_ECOLI_824_OHPBAT | L-Glutamate + ohpb ⇌ 2-Oxoglutarate + 4-(Phosphonooxy)-threonine | cytosol | - | - | -
ijo1366_ECOLI_725_PDX5PS | NAD + 4-(Phosphonooxy)-threonine + dxyl5p → 2 H2O + NADH + Phosphate + CO2 + H+ + pdx5p | cytosol | - | - | -
ijo1366_ECOLI_1101_PDX5PO2 | NAD + pdx5p → NADH + Pyridoxal phosphate + H+ | cytosol | - | - | -
ijo1366_ECOLI_526_METAT | H2O + ATP + L-Methionine → Phosphate + PPi + S-Adenosyl-L-methionine | cytosol | - | - | -
ijo1366_ECOLI_397_HCYSMT | S-Adenosyl-L-methionine + Homocysteine → S-Adenosyl-homocysteine + L-Methionine + H+ | cytosol | - | - | -
R02572: S-Adenosyl-L-methionine:dimethyl-sulfide S-methyltransferase | S-Adenosyl-L-methionine + H+ + dms ⇌ S-Adenosyl-homocysteine + Trimethylsulfonium | cytosol | - | - | -
ijo1366_MALCOAMT: Malonyl-CoA methyltransferase | S-Adenosyl-L-methionine + Malonyl-CoA → S-Adenosyl-homocysteine + Malonyl-CoA methyl ester | cytosol | - | - | -
ijo1366_ECOLI_396_ADMDC | S-Adenosyl-L-methionine + H+ → CO2 + ametam | cytosol | - | - | -
ijo1366_ECOLI_471_DHFS | ATP + L-Glutamate + dhpt → ADP + Phosphate + H+ + dhf | cytosol | - | - | -
ijo1366_ECOLI_691_DHFR | NADPH + H+ + dhf ⇌ NADP + Tetrahydrofolate | cytosol | - | - | -
ijo1366_ECOLI_832_GLYCL | NAD + Glycine + Tetrahydrofolate → NADH + CO2 + 5-10-Methylenetetrahydrofolate + NH3 | cytosol | - | - | -
ijo1366_ECOLI_1146_GHMT2r | L-Serine + Tetrahydrofolate ⇌ H2O + Glycine + 5-10-Methylenetetrahydrofolate | cytosol | - | - | -
ijo1366_ECOLI_506_PRAGSr | ATP + Glycine + 5-Phosphoribosylamine ⇌ ADP + Phosphate + H+ + gar | cytosol | - | - | -
ijo1366_ECOLI_487_GART | ATP + for + gar → ADP + Phosphate + H+ + fgam | cytosol | - | - | -
ijo1366_ECOLI_484_PRFGS | H2O + ATP + L-Glutamine + fgam → ADP + Phosphate + L-Glutamate + H+ + fpram | cytosol | - | - | -
ijo1366_ECOLI_502_GLNS | ATP + L-Glutamate + NH3 → ADP + Phosphate + L-Glutamine + H+ | cytosol | - | - | -
ijo1366_ECOLI_497_CTPS2 | H2O + ATP + L-Glutamine + UTP → ADP + Phosphate + L-Glutamate + CTP + 2 H+ | cytosol | - | - | -
ijo1366_ECOLI_713_TDPAGTA | L-Glutamate + dtdp4d6dg → 2-Oxoglutarate + dtdp4addg | cytosol | - | - | -
ijo1366_ECOLI_647_DASYN181 | CTP + H+ + 1,2-dioctadec-11-enoyl-sn-glycerol 3-phosphate → PPi + CDP-1,2-dioctadec-11-enoylglycerol | cytosol | - | - | -
ijo1366_ECOLI_156_MEPCT | CTP + H+ + 2me4p → PPi + 4c2me | cytosol | - | - | -
ijo1366_ECOLI_252_CDPMEK | ATP + 4c2me → 2-phospho-4-(cytidine 5'-diphospho)-2-C-methyl-D-erythritol + ADP + H+ | cytosol | - | - | -
ijo1366_ECOLI_171_MECDPS | 2-phospho-4-(cytidine 5'-diphospho)-2-C-methyl-D-erythritol → CMP + 2mecdp | cytosol | - | - | -
ECOLI_157_MECDPDH2 | NADH + 2mecdp → H2O + NAD + h2mb4p | cytosol | - | - | -
ECOLI_640_RNTR3c | CTP + flxr → H2O + dCTP + flxso | cytosol | - | - | -
ijo1366_ECOLI_674_NTPP3 | H2O + dCTP → PPi + H+ + dcmp | cytosol | - | - | -
ECOLI_758_FLDR | NADPH + H+ + flxso → NADP + flxr | cytosol | - | - | -
ECOLI_485_RNTR1c | ATP + flxr → H2O + dATP + flxso | cytosol | - | - | -
R01965: dATP:D-hexose 6-phosphotransferase | dATP + gam ⇌ dadp + gam6p | cytosol | - | - | -
R02868: dATP:D-hexose 6-phosphotransferase | dATP + sbt-D ⇌ dadp + sbt6p | cytosol | - | - | -
R01140: dATP:D-hexose 6-phosphotransferase | fru + dATP ⇌ D-fructose-6-phosphate + dadp | cytosol | - | - | -
ijo1366_ECOLI_1098_M1PD | NAD + mnl1p ⇌ NADH + H+ + D-fructose-6-phosphate | cytosol | - | - | -
ijo1366_ECOLI_736_F6PA | D-fructose-6-phosphate ⇌ dha + DL-Glyceraldehyde 3-phosphate | cytosol | - | - | -
ijo1366_ECOLI_776_DXPS | Pyruvate + H+ + DL-Glyceraldehyde 3-phosphate → CO2 + dxyl5p | cytosol | - | - | -
ijo1366_ECOLI_724_DXPRIi | NADPH + H+ + dxyl5p → NADP + 2me4p | cytosol | - | - | -
ECOLI_462_THZPSN | ATP + L-Tyrosine + L-Cysteine + dxyl5p → 4hba + H2O + CO2 + PPi + AMP + L-Alanine + H+ + 4mpetz | cytosol | - | - | -
ijo1366_ECOLI_382_UAMAS | ATP + L-Alanine + uamr → ADP + Phosphate + H+ + uama | cytosol | - | - | -
ijo1366_ECOLI_500_UAMAGS | ATP + glu-D + uama → ADP + Phosphate + H+ + uamag | cytosol | - | - | -
ijo1366_ECOLI_79_UAAGDS | ATP + 26dap-M + uamag → ADP + Phosphate + H+ + ugmd | cytosol | - | - | -
ijo1366_ECOLI_386_UGMDDS | ATP + alaala + ugmd → ADP + Phosphate + H+ + UDP-N-acetylmuramoyl-L-Ala-D-gamma-Glu-6-carboxy-L-Lys-(D-Ala)2 | cytosol | - | - | -
ijo1366_ECOLI_1161_PAPPT3 | Undecaprenylphosphate + UDP-N-acetylmuramoyl-L-Ala-D-gamma-Glu-6-carboxy-L-Lys-(D-Ala)2 → ump + uagmda | cytosol | - | - | -
ijo1366_ECOLI_152_TMPPP | H+ + 4mpetz + 2mahmp → PPi + thmmp | cytosol | - | - | -
ijo1366_ECOLI_465_NDPK8 | ATP + dadp ⇌ ADP + dATP | cytosol | - | - | -
ijo1366_ECOLI_795_PGAMT | gam1p ⇌ gam6p | cytosol | - | - | -
ijo1366_RNTR2c2: Ribonucleoside-triphosphate reductase (GTP) (flavodoxin) | GTP + 2 H+ + 2 flxr → H2O + dGTP + 2 flxso | cytosol | - | - | -
ijo1366_R01856 | H2O + dGTP → Deoxyguanosine + Triphosphate | cytosol | - | - | -
ijo1366_PPK2r: Polyphosphate kinase | ATP + PPi ⇌ ADP + Triphosphate | cytosol | - | - | -
ijo1366_RNTR1c2: Ribonucleoside-triphosphate reductase (ATP) (flavodoxin) | ATP + 2 H+ + 2 flxr → H2O + dATP + 2 flxso | cytosol | - | - | -
ijo1366_ECOLI_650_KDOCT2 | CTP + KDO → PPi + ckdo | cytosol | - | - | -
ijo1366_ECOLI_628_MOAT3C | ckdo + Phospho-heptosyl-phospho-heptosyl-heptosyl-kdo2-lipidA → CMP + H+ + Kdo-phospho-heptosyl-phospho-heptosyl-heptosyl-kdo2-lipidA | cytosol | - | - | -
ijo1366_ECOLI_716_RHAT1 | dtdprmn + Kdo-phospho-heptosyl-phospho-heptosyl-heptosyl-kdo2-lipidA → H+ + dTDP + Inner core oligosaccharide lipid A (E coli) | cytosol | - | - | -
ijo1366_ECOLI_475_NDPK4 | ATP + dTDP ⇌ ADP + TTP | cytosol | - | - | -
ijo1366_ECOLI_719_NTPP7 | H2O + TTP → PPi + H+ + dtmp | cytosol | - | - | -
ijo1366_ECOLI_476_DTMPK | ATP + dtmp ⇌ ADP + dTDP | cytosol | - | - | -
ijo1366_ECOLI_621_ANS | L-Glutamine + chor → Pyruvate + L-Glutamate + H+ + anth | cytosol | - | - | -
R00195: 2,3-Diaminopropionate ammonia-lyase | H2O + 2,3-Diaminopropionate ⇌ 2 NH3 + Pyruvate | cytosol | - | - | -
ijo1366_ECOLI_528_PPS | H2O + ATP + Pyruvate → Phosphate + AMP + Phosphoenolpyruvate + 2 H+ | cytosol | - | - | -
ijo1366_ECOLI_1118_PSCVT | Phosphoenolpyruvate + skm5p ⇌ Phosphate + 3psme | cytosol | - | - | -
ijo1366_ECOLI_244_CHORS | 3psme → Phosphate + chor | cytosol | - | - | -
ijo1366_ECOLI_619_CHORM | chor → pphn | cytosol | - | - | -
ijo1366_ECOLI_617_CHRPL | chor → Pyruvate + 4hbz | cytosol | - | - | -
ijo1366_ECOLI_255_HBZOPT | 4hbz + octdp → PPi + 3ophb | cytosol | - | - | -
ijo1366_ECOLI_239_OPHBDC | H+ + 3ophb → CO2 + 2-Octaprenylphenol | cytosol | - | - | -
ijo1366_ECOLI_170_OPHHX3 | 3 H2O + 2 ATP + NAD + 2-Octaprenylphenol → NADH + 2 ADP + 2 Phosphate + 3 H+ + 2-Octaprenyl-6-hydroxyphenol | cytosol | - | - | -
ijo1366_ECOLI_618_ICHORSi | chor → ichor | cytosol | - | - | -
ijo1366_ECOLI_173_ENO | 2pg ⇌ H2O + Phosphoenolpyruvate | cytosol | - | - | -
ijo1366_ECOLI_419_KDOPS | H2O + Phosphoenolpyruvate + ara5p → Phosphate + kdo8p | cytosol | - | - | -
ijo1366_ECOLI_950_KDOPP | H2O + kdo8p → Phosphate + KDO | cytosol | - | - | -
ijo1366_ECOLI_727_DDPA | H2O + Phosphoenolpyruvate + D-Erythrose4-phosphate → Phosphate + 2dda7p | cytosol | - | - | -
ijo1366_ECOLI_126_DHQS | 2dda7p → Phosphate + 3dhq | cytosol | - | - | -
ijo1366_ECOLI_183_DHQTi | 3dhq → H2O + 3dhsk | cytosol | - | - | -
ijo1366_QUINDH: Quinate dehydrogenase | NAD + quin ⇌ NADH + 2 H+ + 3dhq | cytosol | - | - | -
ijo1366_ECOLI_631_PPC | H2O + CO2 + Phosphoenolpyruvate → Phosphate + Oxaloacetate + H+ | cytosol | - | - | -
ijo1366_MOX: Malate oxidase | O2 + L-Malate ⇌ H2O2 + Oxaloacetate | cytosol | - | - | -
ijo1366_ECOLI_1119_UAGCVT | uacgam + Phosphoenolpyruvate → Phosphate + uaccg | cytosol | - | - | -
R00990: 2-Aminobenzoate carboxy-lyase | anth ⇌ CO2 + Aniline | cytosol | - | - | -
R01860: 4-Aminobenzoate carboxy-lyase | 4abz ⇌ CO2 + Aniline | cytosol | - | - | -
ijo1366_ECOLI_414_ANPRT | anth + PRPP → PPi + pran | cytosol | - | - | -
ijo1366_ECOLI_1125_PRAIi | pran → 2cpr5p | cytosol | - | - | -
ijo1366_ECOLI_125_IGPS | H+ + 2cpr5p → H2O + CO2 + 3ig3p | cytosol | - | - | -
ijo1366_ECOLI_818_GLUPRT | H2O + L-Glutamine + PRPP → PPi + L-Glutamate + 5-Phosphoribosylamine | cytosol | - | - | -
ijo1366_ECOLI_819_IG3PS | L-Glutamine + prlp → L-Glutamate + H+ + eig3p + aicar | cytosol | - | - | -
ijo1366_ECOLI_729_IGPDH | eig3p → H2O + imacp | cytosol | - | - | -
ijo1366_ECOLI_42_AICART | 10-Formyltetrahydrofolate + aicar ⇌ Tetrahydrofolate + fprica | cytosol | - | - | -
ijo1366_ECOLI_43_GARFT | 10-Formyltetrahydrofolate + gar ⇌ H+ + Tetrahydrofolate + fgam | cytosol | - | - | -
ijo1366_ECOLI_946_IMPC | H2O + imp ⇌ fprica | cytosol | - | - | -
ijo1366_ECOLI_73_ADSL2r | 25aics ⇌ fum + aicar | cytosol | - | - | -
ijo1366_ECOLI_38_PPPGO3 | 3 fum + pppg9 → 3 Succinate + ppp9 | cytosol | - | - | -
ijo1366_ECOLI_754_FCLT | Fe2+ + ppp9 → Heme + 2 H+ | cytosol | - | - | -
ijo1366_ECOLI_488_PRAIS | ATP + fpram → ADP + Phosphate + 2 H+ + air | cytosol | - | - | -
ijo1366_ECOLI_364_AMPMS2 | H2O + NAD + air → NADH + 2 for + 3 H+ + 4ampm | cytosol | - | - | -
ijo1366_ECOLI_251_PMPK | ATP + 4ampm → ADP + 2mahmp | cytosol | - | - | -
ijo1366_ECOLI_153_2MAHMP | H2O + 2mahmp → Phosphate + H+ + 4ampm | cytosol | - | - | -
R08195: D-threonine acetaldehyde-lyase (glycine-forming) | D-Threonine ⇌ Glycine + Acetaldehyde | cytosol | - | - | -
ijo1366_ECOLI_291_ALDD2y | H2O + NADP + Acetaldehyde → NADPH + Acetate + 2 H+ | cytosol | - | - | -
R07300: N8-acetylspermidine amidohydrolase | H2O + n8aspmd ⇌ Acetate + Spermidine | cytosol | - | - | -
ijo1366_ECOLI_290_ALDD2x | H2O + NAD + Acetaldehyde → NADH + Acetate + 2 H+ | cytosol | - | - | -